One subsystem of 948102.3 (emmamglass/ProbioticsAndWomensHealth), a genome-scale metabolic model of Mycobacteroides franklinii: 38 reactions and 57 genes.
The model file names no subsystems; reactions are grouped by the subsystem or pathway that their identifiers have in BiGG, VMH, KEGG or MetaCyc, so a group may be only a fragment of its pathway.
Gene identifiers with a prefix, such as msao:MYCSP_07610, appear to be sequence matches in KEGG and can belong to other species.

1. 4-Guanidinobutanamide amidohydrolase, EC 3.5.1.4
   4-Guanidinobutanamide + H2O -> 4-Guanidinobutanoate + NH3  (cytosol)
   Genes: msao:MYCSP_07610 or mvq:MYVA_1393 or miz:BAB75_03235 or msal:DSM43276_03902 or lagg:B0E33_10030 or mmv:MYCMA_1155 or mche:BB28_03470

2. Creatinine iminohydrolase, EC 3.5.4.1, 3.5.4.21
   Creatinine + H2O + H+ <-> N-Methylhydantoin + NH3  (cytosol)
   Genes: sfa:Sfla_2548

3. ARGDC, EC 4.1.1.19
   L-Arginine + H+ <-> CO2 + Agmatine  (cytosol)
   Genes: miz:BAB75_24770

4. AGMATINE-DEIMINASE-RXN, EC 3.5.3.12
   Agmatine + H2O -> N-Carbamoylputrescine + NH3  (cytosol)
   Genes: msal:DSM43276_02239 or miz:BAB75_03560

5. N-Carbamoylputrescine amidohydrolase, EC 3.5.1.53
   N-Carbamoylputrescine + H2O + 2 H+ -> CO2 + NH3 + Putrescine  (cytosol)
   Genes: msal:DSM43276_02240

6. putrescine:pyruvate aminotransferase, EC 2.6.1.-, 2.6.1.113, 2.6.1.29
   Pyruvate + Putrescine <-> L-Alanine + 4-Aminobutanal  (cytosol)
   Genes: rca:Rcas_1032

7. 4-Aminobutyraldehyde:NAD+ oxidoreductase, EC 1.2.1.3
   4-Aminobutanal + H2O + NADP <-> NADPH + 2 H+ + GABA  (cytosol)
   Genes: miz:BAB75_25980 or msao:MYCSP_05380 or mste:MSTE_04657 or msao:MYCSP_16810 or bxe:Bxe_B1418 or gdi:GDI0461

8. 1-pyrroline dehydrogenase, EC 1.2.1.-, 1.2.1.19, 1.2.1.3
   H2O + NAD + 4-Aminobutanal <-> NADH + 2 H+ + GABA  (cytosol)
   Genes: miz:BAB75_25980 or msao:MYCSP_05380 or mste:MSTE_04657 or msao:MYCSP_16810 or bxe:Bxe_B1418 or gdi:GDI0461

9. Putrescine:oxygen oxidoreductase (deaminating), EC 1.4.3.10, 1.4.3.22
   H2O + O2 + Putrescine -> NH3 + H2O2 + 4-Aminobutanal  (cytosol)
   Genes: miz:BAB75_24735

10. Acetyl-Coa:Putrescine N-Acetyltransferase, EC 2.3.1.57
   Acetyl-CoA + Putrescine -> N-Acetylputrescine + CoA + H+  (cytosol)
   Genes: halj:G9465_20700

11. N-Acetylputrescine:oxygen, EC 1.4.3.4
   N-Acetylputrescine + H2O + O2 -> N4-Acetylaminobutanal + NH3 + H2O2  (cytosol)
   Genes: mste:MSTE_03859

12. N4-Acetylaminobutanal:NAD+ oxidoreductase, EC 1.2.1.3
   H2O + NAD + N4-Acetylaminobutanal <-> 4-Acetamidobutanoate + NADH + 2 H+  (cytosol)
   Genes: miz:BAB75_25980 or msao:MYCSP_05380 or mste:MSTE_04657 or msao:MYCSP_16810 or bxe:Bxe_B1418 or gdi:GDI0461

13. Agmatinase, EC 3.5.3.11
   H2O + Agmatine -> Urea + Putrescine  (cytosol)
   Genes: mgro:FZ046_22845

14. Urea:carbon-dioxide ligase (ADP-forming), EC 6.3.4.6
   ATP + Urea + H2CO3 <-> Allophanate + ADP + Phosphate + H+  (cytosol)
   Genes: mste:MSTE_04270

15. Urea-1-carboxylate amidohydrolase, EC 3.5.1.54
   Allophanate + H2O + 3 H+ -> 2 CO2 + 2 NH3  (cytosol)
   Genes: ndp:E2C04_14660 or msao:MYCSP_07030 or acb:A1S_1269

16. 5-Aminopentanoate:lipoate oxidoreductase (cyclizing), EC 1.21.4.1
   (R)-Lipoic acid + 5-Aminopentanoate <-> Dihydrolipoate + D-Proline  (cytosol)
   Genes: miz:BAB75_05545 or mche:BB28_16915 or msal:DSM43276_04464 or mche:BB28_01250

17. L-erythro-4-Hydroxyglutamate:NAD+ oxidoreductase, EC 1.5.1.12, 1.5.99.8
   4-Hydroxy-L-glutamate + NADH + 2 H+ <-> L-4-Hydroxyglutamatesemialdehyde + H2O + NAD  (cytosol)
   Genes: psl:Psta_0870 or mste:MSTE_01298

18. 1-Pyrroline-4-hydroxy-2-carboxylate aminohydrolase (decyclizing), EC 3.5.4.22
   NH3 + 2,5-Dioxopentanoate -> 1-Pyrroline-4-hydroxy-2-carboxylate + H2O + H+  (cytosol)
   Genes: kbs:EPA93_43780

19. 2-N-acetyl-L-ornithine:2-oxoglutarate 5-aminotransferase, EC 2.6.1.11
   N-Acetylornithine + 2-Oxoglutarate <-> L-Glutamate + 2-Acetamido-5-oxopentanoate  (cytosol)
   Genes: mab:MAB_2339 or rha:RHA1_ro10420

20. L-Ornithine:2-oxo-acid aminotransferase, EC 2.6.1.13
   2-Oxoglutarate + Ornithine <-> L-Glutamate5-semialdehyde + L-Glutamate  (cytosol)
   Genes: gbr:Gbro_1644 or msal:DSM43276_03635

21. Amino-Acid N-Acetyltransferase, EC 2.3.1.1
   Acetyl-CoA + L-Glutamate -> N-Acetyl-L-glutamate + CoA + H+  (cytosol)
   Genes: msal:DSM43276_04030 or bang:BBAG_0975 or cmb:CSW64_07230 or mab:MAB_3072 or pnp:IJ22_08980 or msao:MYCSP_11265

22. ACETYLGLUTKIN-RXN, EC 2.7.2.8
   ATP + N-Acetyl-L-glutamate <-> ADP + n-acetylglutamyl-phosphate  (cytosol)
   Genes: msao:MYCSP_11260

23. N-Acetyl-G-Glutamyl-Phosphate Reductase, Irreversible, Mitochondrial, EC 1.2.1.38
   n-acetylglutamyl-phosphate + NADPH + H+ <-> 2-Acetamido-5-oxopentanoate + NADP + Phosphate  (cytosol)
   Genes: miz:BAB75_12465

24. 2-N-acetyl-L-ornithine:L-glutamate N-acetyltransferase, EC 2.3.1.35
   L-Glutamate + N-Acetylornithine <-> Ornithine + N-Acetyl-L-glutamate  (cytosol)
   Genes: msao:MYCSP_11265

25. Carbamoyl-phosphate:L-ornithine carbamoyltransferase, EC 2.1.3.3
   Ornithine + Carbamoylphosphate -> Citrulline + Phosphate + H+  (cytosol)
   Genes: msal:DSM43276_02060

26. Ornithine Decarboxylase, EC 4.1.1.17
   Ornithine + H+ -> Putrescine + CO2  (cytosol)
   Genes: nsh:GXM_10276

27. L-Ornithine Ammonia-Lyase (Cyclizing; L-Proline-Forming), EC 4.3.1.12
   Ornithine -> L-Proline + NH3  (cytosol)
   Genes: car:cauri_1343

28. Proline Racemase, EC 5.1.1.4
   L-Proline -> D-Proline  (cytosol)
   Genes: hdi:HDIA_0807 or apra:G3A50_21160

29. 1-pyrroline-5-carboxylate reductase, EC 1.5.1.2
   NADP + L-Proline <-> NADPH + 2 H+ + 1-Pyrroline-5-carboxylate  (cytosol)
   Genes: mmv:MYCMA_2227

30. 1-pyrroline-5-carboxylate reductase, EC 1.5.1.2
   NAD + L-Proline <-> NADH + 2 H+ + 1-Pyrroline-5-carboxylate  (cytosol)
   Genes: mmv:MYCMA_2227

31. ATP-L-glutamate 5-phosphotransferase, EC 2.7.2.11
   ATP + L-Glutamate <-> ADP + L-Glutamyl 5-phosphate  (cytosol)
   Genes: mab:MAB_1613

32. Glutamate-5-Semialdehyde Dehydrogenase, Glyoxysome, EC 1.2.1.41
   L-Glutamyl 5-phosphate + NADPH + H+ -> NADP + Phosphate + L-Glutamate5-semialdehyde  (cytosol)
   Genes: mche:BB28_08815

33. L-Glutamate 5-semialdehyde:NAD+ oxidoreductase, EC 1.2.1.88, 1.5.1.12
   H2O + NAD + L-Glutamate5-semialdehyde <-> NADH + L-Glutamate + 2 H+  (cytosol)
   Genes: psl:Psta_0870 or mste:MSTE_01298

34. L-erythro-4-Hydroxyglutamate:2-oxoglutarate aminotransferase, EC 2.6.1.1, 2.6.1.23
   (2S,4R)-2-amino-4-hydroxypentanedioate + 2-Oxoglutarate <-> (2R)-2-hydroxy-4-oxopentanedioate + L-Glutamate  (cytosol)
   Genes: tts:Ththe16_0341

35. ARGININE-DEIMINASE-RXN, EC 3.5.3.6
   H2O + L-Arginine -> NH3 + Citrulline  (cytosol)
   Genes: miz:BAB75_05955

36. Creatinine amidohydrolase, EC 3.5.2.10
   Creatinine + H2O <-> Creatine  (cytosol)
   Genes: mche:BB28_19625

37. HPROa, EC 1.5.1.2
   trans-4-Hydroxy-L-proline + NAD <-> 3-Hydroxy-L-1-pyrroline-5-carboxylate + NADH + 2 H+  (cytosol)
   Genes: mmv:MYCMA_2227

38. L-hydroxyproline dehydrogenase (NADP), EC 1.5.1.2
   NADP + trans-4-Hydroxy-L-proline <-> NADPH + 2 H+ + 3-Hydroxy-L-1-pyrroline-5-carboxylate  (cytosol)
   Genes: mmv:MYCMA_2227

Subsystem: Arginine and proline metabolism